Galactose metabolism in an organism or community that the file does not name
Subsystem of SRR9220693.asm1 (Gibbons-Lab/2021_microbiome_course_data), a genome-scale metabolic model of an organism or community that the file does not name. It holds 3 reactions and 2 genes.
The model file names no subsystems; reactions are grouped by the subsystem or pathway that their identifiers have in BiGG, VMH, KEGG or MetaCyc, so a group may be only a fragment of its pathway.

1. Galactose-6-phosphate isomerase
   D-Galactose 6-phosphate <-> D-Tagatose 6-phosphate  (cytosol)

2. Galactose 1 phosphate uridylyltransferase, EC 2.7.7.10, 2.7.7.64
   Alpha-D-Galactose 1-phosphate + H+ + UTP <-> Diphosphate + UDPgalactose  (cytosol)
   Genes: k141_5_56

3. Raffinose galactohydrolase, EC 3.2.1.22
   H2O + Raffinose -> D-Galactose + Sucrose  (cytosol)
   Genes: k141_16_10